One subsystem of results_no_weight_file (opencobra/cobratoolbox), a genome-scale metabolic model of Escherichia coli str. K-12 substr. MG1655: 6 reactions.
The model file names no subsystems; reactions are grouped by the subsystem or pathway that their identifiers have in BiGG, VMH, KEGG or MetaCyc, so a group may be only a fragment of its pathway.

1. 5-O-Methyl-myo-inositol:NAD+ oxidoreductase
   NAD+ + Sequoyitol <=> H+ + NADH + D-5-O-Methyl-2,3,5/4,6-pentahydroxycyclohexanone  (cytosol)

2. D-pinitol:NADP+ oxidoreductase
   NADP+ + D-Pinitol <=> H+ + NADPH + D-5-O-Methyl-2,3,5/4,6-pentahydroxycyclohexanone  (cytosol)

3. 5-O-Methyl-myo-inositol:NAD+ oxidoreductase
   NAD+ + Sequoyitol <=> H+ + NADH + D-5-O-Methyl-2,3,5/4,6-pentahydroxycyclohexanone  (extracellular space)

4. D-pinitol:NADP+ oxidoreductase
   NADP+ + D-Pinitol <=> H+ + NADPH + D-5-O-Methyl-2,3,5/4,6-pentahydroxycyclohexanone  (extracellular space)

5. 5-O-Methyl-myo-inositol:NAD+ oxidoreductase
   NAD+ + Sequoyitol <=> H+ + NADH + D-5-O-Methyl-2,3,5/4,6-pentahydroxycyclohexanone  (periplasm)

6. D-pinitol:NADP+ oxidoreductase
   NADP+ + D-Pinitol <=> H+ + NADPH + D-5-O-Methyl-2,3,5/4,6-pentahydroxycyclohexanone  (periplasm)

Subsystem: pinitol biosynthesis II